Model Exported from COBRA Toolbox (hongzhonglu/yeast_GEM_multi_omics_analysis): Transport [c, n]
Organism: Saccharomyces cerevisiae S288C
49 reactions.

reaction | equation | compartment | EC | gene rule | PMID
r_1560: 1D-myo-inositol 1,3,4,5,6-pentakisphosphate diffusion | myo-inositol 1,3,4,5,6-pentakisphosphate (s_1156) <=> myo-inositol 1,3,4,5,6-pentakisphosphate (s_1157) | cytoplasm | - | - | -
r_1587: 2-oxoglutarate transport | 2-oxoglutarate (s_0180) <=> 2-oxoglutarate (s_0183) | cytoplasm | - | - | -
r_1635: acetate transport | acetate (s_0362) <=> acetate (s_0366) | cytoplasm | - | - | -
r_1637: acetyl-CoA transport | acetyl-CoA (s_0373) <=> acetyl-CoA (s_0377) | cytoplasm | - | - | -
r_1644: ADP transport | ADP (s_0394) <=> ADP (s_0398) | cytoplasm | - | - | -
r_1656: AMP transport | AMP (s_0425) <=> AMP (s_0423) | cytoplasm | - | - | -
r_1660: ATP diffusion | ATP (s_0434) <=> ATP (s_0438) | cytoplasm | - | - | -
r_1669: bicarbonate transport | bicarbonate (s_0445) <=> bicarbonate (s_0448) | cytoplasm | - | - | -
r_1675: CDP transport | CDP (s_0467) <=> CDP (s_0468) | cytoplasm | - | - | -
r_1694: CO2 transport | carbon dioxide (s_0461) <=> carbon dioxide (s_0456) | cytoplasm | - | - | -
r_1699: coenzyme A transport | coenzyme A (s_0529) <=> coenzyme A (s_0533) | cytoplasm | - | - | -
r_1720: dADP transport | dADP (s_0582) <=> dADP (s_0583) | cytoplasm | - | - | -
r_1721: dCDP transport | dCDP (s_0587) <=> dCDP (s_0588) | cytoplasm | - | - | -
r_1726: deamino-NAD+ diffusion | deamido-NAD(+) (s_0591) <=> deamido-NAD(+) (s_0593) | cytoplasm | - | - | -
r_1737: dGDP transport | dGDP (s_0613) <=> dGDP (s_0614) | cytoplasm | - | - | -
r_1751: dUDP diffusion | dUDP (s_0652) <=> dUDP (s_0653) | cytoplasm | - | - | -
r_1752: dUMP transport | dUMP (s_0654) <=> dUMP (s_0655) | cytoplasm | - | - | -
r_1802: GDP transport | GDP (s_0739) <=> GDP (s_0742) | cytoplasm | - | - | -
r_1829: H+ diffusion | H+ (s_0794) <=> H+ (s_0800) | cytoplasm | - | - | -
r_1839: hydrogen peroxide transport | hydrogen peroxide (s_0837) <=> hydrogen peroxide (s_0839) | cytoplasm | - | - | -
r_1849: inositol hexakisphosphate transport | myo-inositol hexakisphosphate (s_1158) <=> myo-inositol hexakisphosphate (s_1159) | cytoplasm | - | - | -
r_1890: L-glutamate transport | L-glutamate (s_0991) <=> L-glutamate (s_0994) | cytoplasm | - | - | -
r_1892: L-glutamine transport | L-glutamine (s_0999) <=> L-glutamine (s_1001) | cytoplasm | - | - | -
r_1966: nicotinamide diffusion | nicotinamide (s_1216) <=> nicotinamide (s_1217) | cytoplasm | - | - | -
r_1970: NMN transport | NMN (s_1224) <=> NMN (s_1227) | cytoplasm | - | - | -
r_2089: UMP transport | UMP (s_1545) <=> UMP (s_1548) | cytoplasm | - | - | -
r_2097: water diffusion | H2O (s_0803) <=> H2O (s_0808) | cytoplasm | - | - | -
r_3632: 1-phosphatidyl-1D-myo-inositol 4,5-bisphosphate (1-16:0, 2-16:1) transport, nucleus-cytoplasm | 1-phosphatidyl-1D-myo-inositol 4,5-bisphosphate (1-16:0, 2-16:1) (s_3400) <=> 1-phosphatidyl-1D-myo-inositol 4,5-bisphosphate (1-16:0, 2-16:1) (s_3496) | cytoplasm | - | - | -
r_3633: 1-phosphatidyl-1D-myo-inositol 4,5-bisphosphate (1-16:1, 2-16:1) transport, nucleus-cytoplasm | 1-phosphatidyl-1D-myo-inositol 4,5-bisphosphate (1-16:1, 2-16:1) (s_3401) <=> 1-phosphatidyl-1D-myo-inositol 4,5-bisphosphate (1-16:1, 2-16:1) (s_3499) | cytoplasm | - | - | -
r_3634: 1-phosphatidyl-1D-myo-inositol 4,5-bisphosphate (1-18:0, 2-16:1) transport, nucleus-cytoplasm | 1-phosphatidyl-1D-myo-inositol 4,5-bisphosphate (1-18:0, 2-16:1) (s_3402) <=> 1-phosphatidyl-1D-myo-inositol 4,5-bisphosphate (1-18:0, 2-16:1) (s_3501) | cytoplasm | - | - | -
r_3635: 1-phosphatidyl-1D-myo-inositol 4,5-bisphosphate (1-18:1, 2-16:1) transport, nucleus-cytoplasm | 1-phosphatidyl-1D-myo-inositol 4,5-bisphosphate (1-18:1, 2-16:1) (s_3403) <=> 1-phosphatidyl-1D-myo-inositol 4,5-bisphosphate (1-18:1, 2-16:1) (s_3503) | cytoplasm | - | - | -
r_3636: 1-phosphatidyl-1D-myo-inositol 4,5-bisphosphate (1-16:0, 2-18:1) transport, nucleus-cytoplasm | 1-phosphatidyl-1D-myo-inositol 4,5-bisphosphate (1-16:0, 2-18:1) (s_3404) <=> 1-phosphatidyl-1D-myo-inositol 4,5-bisphosphate (1-16:0, 2-18:1) (s_3505) | cytoplasm | - | - | -
r_3637: 1-phosphatidyl-1D-myo-inositol 4,5-bisphosphate (1-16:1, 2-18:1) transport, nucleus-cytoplasm | 1-phosphatidyl-1D-myo-inositol 4,5-bisphosphate (1-16:1, 2-18:1) (s_3405) <=> 1-phosphatidyl-1D-myo-inositol 4,5-bisphosphate (1-16:1, 2-18:1) (s_3507) | cytoplasm | - | - | -
r_3638: 1-phosphatidyl-1D-myo-inositol 4,5-bisphosphate (1-18:0, 2-18:1) transport, nucleus-cytoplasm | 1-phosphatidyl-1D-myo-inositol 4,5-bisphosphate (1-18:0, 2-18:1) (s_3406) <=> 1-phosphatidyl-1D-myo-inositol 4,5-bisphosphate (1-18:0, 2-18:1) (s_3509) | cytoplasm | - | - | -
r_3639: 1-phosphatidyl-1D-myo-inositol 4,5-bisphosphate (1-18:1, 2-18:1) transport, nucleus-cytoplasm | 1-phosphatidyl-1D-myo-inositol 4,5-bisphosphate (1-18:1, 2-18:1) (s_3407) <=> 1-phosphatidyl-1D-myo-inositol 4,5-bisphosphate (1-18:1, 2-18:1) (s_3511) | cytoplasm | - | - | -
r_3640: diglyceride (1-16:0, 2-16:1) transport, nucleus-cytoplasm | diglyceride (1-16:0, 2-16:1) (s_3513) <=> diglyceride (1-16:0, 2-16:1) (s_3497) | cytoplasm | - | - | -
r_3641: diglyceride (1-16:1, 2-16:1) transport, nucleus-cytoplasm | diglyceride (1-16:1, 2-16:1) (s_3514) <=> diglyceride (1-16:1, 2-16:1) (s_3500) | cytoplasm | - | - | -
r_3642: diglyceride (1-18:0, 2-16:1) transport, nucleus-cytoplasm | diglyceride (1-18:0, 2-16:1) (s_3515) <=> diglyceride (1-18:0, 2-16:1) (s_3502) | cytoplasm | - | - | -
r_3643: diglyceride (1-18:1, 2-16:1) transport, nucleus-cytoplasm | diglyceride (1-18:1, 2-16:1) (s_3516) <=> diglyceride (1-18:1, 2-16:1) (s_3504) | cytoplasm | - | - | -
r_3644: diglyceride (1-16:0, 2-18:1) transport, nucleus-cytoplasm | diglyceride (1-16:0, 2-18:1) (s_3517) <=> diglyceride (1-16:0, 2-18:1) (s_3506) | cytoplasm | - | - | -
r_3645: diglyceride (1-16:1, 2-18:1) transport, nucleus-cytoplasm | diglyceride (1-16:1, 2-18:1) (s_3518) <=> diglyceride (1-16:1, 2-18:1) (s_3508) | cytoplasm | - | - | -
r_3646: diglyceride (1-18:0, 2-18:1) transport, nucleus-cytoplasm | diglyceride (1-18:0, 2-18:1) (s_3519) <=> diglyceride (1-18:0, 2-18:1) (s_3510) | cytoplasm | - | - | -
r_3647: diglyceride (1-18:1, 2-18:1) transport, nucleus-cytoplasm | diglyceride (1-18:1, 2-18:1) (s_3520) <=> diglyceride (1-18:1, 2-18:1) (s_3512) | cytoplasm | - | - | -
r_4603: ADP-ribose transport | ADP-ribose (s_3761) <=> ADP-ribose (s_0402) | cytoplasm | - | - | -
r_4610: UDP transport | UDP (s_1538) <=> UDP (s_1540) | cytoplasm | - | - | -
r_4612: TRX1 disulphide transport | TRX1 disulphide (s_1620) <=> TRX1 disulphide (s_1622) | cytoplasm | - | - | -
r_4614: (R)-acetoin transport | (R)-acetoin (s_0020) + H+ (s_0794) <=> H+ (s_0800) + (R)-acetoin (s_3751) | cytoplasm | - | - | -
r_4617: S-adenosyl-L-methionine transport | S-adenosyl-L-methionine (s_1416) <=> S-adenosyl-L-methionine (s_3818) | cytoplasm | - | - | -
r_4746: polyphosphate transport, c-n | H+ (s_0794) + polyphosphate (s_4018) <=> H+ (s_0800) + polyphosphate (s_4292) | cytoplasm | - | - | -